1950585.0 (lanl/friendlyNets): Histidine metabolism
Organism: Bacteroidales bacterium UBA4676
12 reactions and 12 genes.
The model file names no subsystems; reactions are grouped by the subsystem or pathway that their identifiers have in BiGG, VMH, KEGG or MetaCyc, so a group may be only a fragment of its pathway.

1. 5-Amino-2-oxopentanoate:2-oxoglutarate aminotransferase, EC 2.6.1.9
   2-Oxoglutarate + L-histidinol-phosphate ⇌ imidazole acetol-phosphate + L-Glutamate  (cytosol)
   Genes: MDA3823002.1

2. 5-Formiminotetrahydrofolate:L-glutamate N-formiminotransferase, EC 2.1.2.5
   L-Glutamate + 5-Formiminotetrahydrofolate ⇌ Tetrahydrofolate + N-Formimino-L-glutamate  (cytosol)
   Genes: MDA3821467.1 or MDA3821467.1

3. 1-(5-phospho-D-ribosyl)-ATP:diphosphate phospho-alpha-D-ribosyl-transferase, EC 2.4.2.17
   ATP + PRPP → Phosphoribosyl-ATP + PPi + H+  (cytosol)
   Genes: MDA3823000.1

4. L-Histidinol-phosphate phosphohydrolase, EC 3.1.3.15
   H2O + L-histidinol-phosphate → L-Histidinol + Phosphate  (cytosol)
   Genes: MDA3821392.1

5. L-Histidinol:NAD+ oxidoreductase, EC 1.1.1.23
   NAD + L-Histidinol ⇌ L-Histidinal + NADH + H+  (cytosol)
   Genes: MDA3822472.1 or MDA3823001.1

6. L-Histidinal:NAD+ oxidoreductase, EC 1.1.1.23
   H2O + NAD + L-Histidinal → NADH + 2 H+ + L-Histidine  (cytosol)
   Genes: MDA3822472.1 or MDA3823001.1

7. L-histidine ammonia-lyase (urocanate-forming), EC 4.3.1.3
   L-Histidine → Urocanate + NH3  (cytosol)
   Genes: MDA3822280.1

8. 4,5-Dihydro-4-oxo-5-imidazolepropanoate hydro-lyase, EC 4.2.1.49
   H+ + 4-Imidazolone-5-propanoate ⇌ H2O + Urocanate  (cytosol)
   Genes: MDA3822622.1 or MDA3823828.1

9. N-(5'-Phospho-D-ribosylformimino)-5-amino-1- (5''-phospho-D-ribosyl)-4-imidazolecarboxamide ketol-isomerase, EC 5.3.1.16
   phosphoribosylformiminoaicar-phosphate + H+ ⇌ phosphoribulosylformimino-AICAR-phosphate  (cytosol)
   Genes: MDA3821391.1

10. 4-imidazolone-5-propanoate amidohydrolase, EC 3.5.2.7
   4-Imidazolone-5-propanoate + H2O + H+ → N-Formimino-L-glutamate  (cytosol)
   Genes: MDA3821468.1

11. Imidazole acetaldehyde:NAD+ oxidoreductase, EC 1.2.1.3
   Imidazole acetaldehyde + H2O + NAD → 4-Imidazoleacetate + NADH + 2 H+  (cytosol)
   Genes: MDA3824290.1

12. D-erythro-1-(Imidazol-4-yl)glycerol 3-phosphate hydro-lyase, EC 4.2.1.19
   D-erythro-imidazol-glycerol-phosphate → H2O + imidazole acetol-phosphate  (cytosol)
   Genes: MDA3821392.1